Model Exported from COBRA Toolbox (emilpaulitz/PCM): Glycolysis / Gluconeogenesis
Organism: Arabidopsis thaliana
14 reactions and 70 genes.

1. 2-phospho-D-glycerate hydro-lyase (phosphoenolpyruvate-forming) (R00658), EC 4.2.1.11
   2-Phosphoglycerate <=> H2O, water + Phosphoenolpyruvate  (chloroplast)
   Genes: LOC107781796 or LOC107832416 or NW_015863651.1_prot_XP_016515746.1_28060 or NW_015907946.1_prot_XP_016458052.1_51719

2. acetaldehyde:NAD+ oxidoreductase (R00710), EC 1.2.1.3, 1.2.1.5
   H2O, water + NAD+ + Acetaldehyde => NADH + Acetate + 2 H+, proton  (chloroplast)
   Genes: ALDH3I1
   Note: Imported from aragem model, gpr from Uniprot

3. Acetate:CoA ligase (AMP-forming) (R00235), EC 6.2.1.1
   Adenosine 5-triphosphate + CoA + Acetate => Diphosphate, Pyrophosphate + Adenosine 5-monophosphate + [FA0705] CoA 2:0 [Acetyl coenzyme A]  (chloroplast)
   Genes: NW_015845018.1_prot_XP_016509177.1_22131 or NW_015845018.1_prot_XP_016509178.1_22132 or NW_015845018.1_prot_XP_016509179.1_22133 or NW_015820059.1_prot_XP_016500244.1_14094 or NW_015820059.1_prot_XP_016500245.1_14093 or NW_015820059.1_prot_XP_016500247.1_14096 or NW_015820059.1_prot_XP_016500248.1_14095 or NW_015820059.1_prot_XP_016500249.1_14098 or NW_015820059.1_prot_XP_016500250.1_14097 or NW_015898172.1_prot_XP_016448408.1_43066 or NW_015898172.1_prot_XP_016448409.1_43067 or NW_015898172.1_prot_XP_016448410.1_43068

4. pyruvate:pyruvate acetaldehydetransferase (decarboxylating); (R00006), EC 2.2.1.6
   2 Pyruvate + H+, proton => CO2, carbon dioxide + 2-Acetolactate  (chloroplast)
   Genes: LOC107787457 or LOC107799742 or NW_015931609.1_prot_XP_016478370.1_70016 or NW_015807902.1_prot_XP_016495041.1_9395

5. ATP:D-fructose-6-phosphate 1-phosphotransferase (R00756), EC 2.7.1.11
   Adenosine 5-triphosphate + H+, proton + D-Fructose 6-phosphate => Adenosine 5-diphosphate + Fructose 1,6-bisphosphate  (chloroplast)
   Genes: LOC107776410 or LOC107800470 or LOC107810931 or NW_015932684.1_prot_XP_016479126.1_70704

6. Pyr kinase (PyrK_h), EC 2.7.1.40
   Adenosine 5-diphosphate + Phosphoenolpyruvate + H+, proton => Adenosine 5-triphosphate + Pyruvate  (chloroplast)
   Genes: ((NW_015909863.1_prot_XP_016459971.1_53441 or NW_015832606.1_prot_XP_016504964.1_18350) and (NW_015914646.1_prot_XP_016464606.1_57632 or NW_015874192.1_prot_XP_016435402.1_31365 or NW_015903090.1_prot_XP_016453088.1_47233)) or ((NW_015909089.1_prot_XP_016459341.1_52879 or NW_015825970.1_prot_XP_016502515.1_16148) and (NW_015914646.1_prot_XP_016464606.1_57632 or NW_015874192.1_prot_XP_016435402.1_31365 or NW_015903090.1_prot_XP_016453088.1_47233))

7. ATP:pyruvate,phosphate phosphotransferase (R00206), EC 2.7.9.1
   Adenosine 5-triphosphate + Orthophosphate + Pyruvate => Diphosphate, Pyrophosphate + Adenosine 5-monophosphate + Phosphoenolpyruvate + H+, proton  (chloroplast)
   Genes: NW_015906621.1_prot_XP_016456777.1_50579 or NW_015906621.1_prot_XP_016456778.1_50580 or NW_015796770.1_prot_XP_016451591.1_4528 or NW_015796770.1_prot_XP_016451598.1_4529 or NW_015796770.1_prot_XP_016451605.1_4530

8. alpha-D-Glucose 1-phosphate 1,6-phosphomutase (R00959), EC 5.4.2.2
   2 H+, proton + Glucose 1-phosphate <=> alpha-D-Glucose 6-phosphate  (chloroplast)
   Genes: LOC107761864 or LOC107782098 or NW_015874859.1_prot_XP_016435641.1_31580 or NW_015908324.1_prot_XP_016458416.1_52050 or NW_015908324.1_prot_XP_016458417.1_52047 or NW_015908324.1_prot_XP_016458418.1_52049 or NW_015908324.1_prot_XP_016458419.1_52046 or NW_015908324.1_prot_XP_016458420.1_52048

9. ATP:pyruvate,water phosphotransferase (R00199), EC 2.7.9.2
   H2O, water + Adenosine 5-triphosphate + Pyruvate => Orthophosphate + Adenosine 5-monophosphate + Phosphoenolpyruvate + 2 H+, proton  (chloroplast)
   Genes: GRMZM2G412611_T01.CDS
   Note: Evidence and GPR from Uniprot or BRENDA

10. acetaldehyde:NADP+ oxidoreductase (R00711), EC 1.2.1.4, 1.2.1.5
   H2O, water + NADP+ + Acetaldehyde => NADPH + Acetate + 2 H+, proton  (chloroplast)
   Note: Imported from aragem model, gpr from Uniprot

11. D-glyceraldehyde 3-phosphate:NADP+ oxidoreductase (R01058), EC 1.2.1.9, 1.2.1.90
   H2O, water + NADP+ + Glyceraldehyde 3-phosphate => NADPH + 2 H+, proton + 3-Phosphoglycerate  (chloroplast)
   Note: Imported from aragem model, gpr from Uniprot

12. D-glyceraldehyde-3-phosphate aldose-ketose-isomerase (R01015), EC 5.3.1.1
   Glyceraldehyde 3-phosphate <=> Dihydroxyacetone phosphate  (chloroplast)
   Genes: LOC107760622 or LOC107769721 or LOC107806500 or NW_015942802.1_prot_XP_016486151.1_77016 or NW_015885035.1_prot_XP_016439038.1_34636

13. D-glucose 1-epimerase (R01602), EC 5.1.3.3
   alpha-D-Glucose <=> beta-D-Glucose  (chloroplast)
   Genes: GRMZM2G041356_T01.CDS or GRMZM2G041356_T02.CDS or GRMZM2G047592_T01.CDS or GRMZM2G047592_T02.CDS or GRMZM2G047592_T03.CDS or GRMZM2G056629_T01.CDS or GRMZM2G056629_T02.CDS or GRMZM2G056629_T03.CDS or GRMZM2G092621_T01.CDS or GRMZM2G100452_T01.CDS or GRMZM2G125233_T01.CDS or GRMZM2G125233_T02.CDS or GRMZM2G315401_T01.CDS or GRMZM2G315401_T02.CDS or GRMZM5G898915_T01.CDS or GRMZM5G898915_T02.CDS or GRMZM5G898915_T03.CDS or GRMZM5G898915_T04.CDS or GRMZM5G898915_T05.CDS
   Note: Evidence and GPR from Uniprot or BRENDA

14. rxn00544 (R00755), EC 4.1.1.1
   ThPP, Thiamine pyrophosphate + Acetaldehyde => 2-(alpha-Hydroxyethyl)thiamine diphosphate  (chloroplast)
   Genes: unknown gene
   Note: Evidence and GPR from Uniprot or BRENDA